BF (cumbof/muODE): glyoxylate assimilation
Organism: an organism or community that the file does not name
5 reactions and 8 genes.

reaction | equation | compartment | EC | gene rule | PMID
carbonate hydro-lyase (carbon-dioxide-forming) | H+ + H2CO3 <-> CO2 + H2O | cytosol | 4.2.1.1 | CR626927_1_747 and (CR626927_1_748 or CR626927_1_749 or CR626927_1_753) and CR626927_1_754 | -
Acetyl-CoA carbon-dioxide ligase | Acetyl-CoA + carboxybiotin -> Malonyl-CoA + BIOT | cytosol | 2.1.3.15 | - | -
3-hydroxypropionate:NADP+ oxidoreductase | H+ + NADPH + 3-Oxopropanoate -> NADP + Hydracrylic acid | cytosol | 1.1.1.298 | CR626927_1_1569 | -
biotin-carboxyl-carrier-protein:carbon-dioxide ligase (ADP-forming) | ATP + H2CO3 + Holo-[carboxylase] -> H+ + ADP + Phosphate + Carboxybiotin-carboxyl-carrier protein | cytosol | 6.3.4.14 | CR626927_1_1527 or CR626927_1_3274 | -
Acetyl-CoA:carbon-dioxide ligase (ADP-forming) | Acetyl-CoA + Carboxybiotin-carboxyl-carrier protein -> Malonyl-CoA + Holo-[carboxylase] | cytosol | 2.1.3.15 | - | -

Genes: CR626927_1_747, CR626927_1_748, CR626927_1_749, CR626927_1_753, CR626927_1_754, CR626927_1_1527, CR626927_1_3274, CR626927_1_1569